Methylglyoxal Degradation I (SMP0345919)

Organism: Yersinia kristensenii ATCC 33638
Category: Metabolite Pathway / Metabolic
Propagated by homology from SMP0002125

Summary:
The degradation of methylglyoxal starts with methylglyoxal being degraded by interacting with glutathione and a glyoxalase resulting in the release of a (R)-S-lactoylglutatione. This compound in turn reacts with a water molecule through a glyoxalase II resulting in the releas of glutathione, a hydrogen ion and an R-lactate. The R-lactate in turn reacts with an ubiquinone through a D-lactate dehydrogenase resulting in the release of an ubiquinol and a pyruvate which can then be incorporated the pyruvate metabolism